One subsystem of Automatic model generated with PRIAM (SantosRAC/UNICAMP_RACSMaster), a genome-scale metabolic model of an organism or community that the file does not name: 10 reactions and 6 genes.
The model file names no subsystems; reactions are grouped by the subsystem or pathway that their identifiers have in BiGG, VMH, KEGG or MetaCyc, so a group may be only a fragment of its pathway.

1. 5-Amino-2-oxopentanoate:2-oxoglutarate aminotransferase
   L-Histidinol phosphate + 2-Oxoglutarate ⇌ 3-(Imidazol-4-yl)-2-oxopropyl phosphate + L-Glutamate  (default Compartment)
   Genes: evm.model.KI545853.1.116
   KEGG R03243

2. Imidazole-glycerol-3-phosphate synthase
   N-(5'-Phospho-D-1'-ribulosylformimino)-5-amino-1-(5''-phospho-D-ribosyl)-4-imidazolecarboxamide + L-Glutamine ⇌ D-erythro-1-(Imidazol-4-yl)glycerol 3-phosphate + 1-(5'-Phosphoribosyl)-5-amino-4-imidazolecarboxamide + L-Glutamate  (default Compartment)
   KEGG R04558

3. D-erythro-1-(Imidazol-4-yl)glycerol 3-phosphate hydro-lyase
   D-erythro-1-(Imidazol-4-yl)glycerol 3-phosphate ⇌ 3-(Imidazol-4-yl)-2-oxopropyl phosphate + H2O  (default Compartment)
   Genes: evm.model.KI545873.1.299
   KEGG R03457

4. 1-(5-Phospho-D-ribosyl)-ATP:pyrophosphate phosphoribosyl-transferase
   1-(5-Phospho-D-ribosyl)-ATP + Diphosphate ⇌ ATP + 5-Phospho-alpha-D-ribose 1-diphosphate  (default Compartment)
   Genes: evm.model.KI545863.1.41
   KEGG R01071

5. Phosphoribosyl-ATP pyrophosphohydrolase
   1-(5-Phospho-D-ribosyl)-ATP + H2O ⇌ Phosphoribosyl-AMP + Diphosphate  (default Compartment)
   Genes: evm.model.KI545895.1.110
   KEGG R04035

6. 1-(5-phospho-D-ribosyl)-AMP 1,6-hydrolase
   Phosphoribosyl-AMP + H2O ⇌ 5-(5-Phospho-D-ribosylaminoformimino)-1-(5-phosphoribosyl)-imidazole-4-carboxamide  (default Compartment)
   Genes: evm.model.KI545895.1.110
   KEGG R04037

7. N-(5'-Phospho-D-ribosylformimino)-5-amino-1-
   5-(5-Phospho-D-ribosylaminoformimino)-1-(5-phosphoribosyl)-imidazole-4-carboxamide ⇌ N-(5'-Phospho-D-1'-ribulosylformimino)-5-amino-1-(5''-phospho-D-ribosyl)-4-imidazolecarboxamide  (default Compartment)
   Genes: evm.model.KI545868.1.76
   KEGG R04640

8. L-Histidinol-phosphate phosphohydrolase
   L-Histidinol phosphate + H2O ⇌ Orthophosphate + L-Histidinol  (default Compartment)
   Genes: evm.model.KI545852.1.185
   KEGG R03013

9. L-Histidinol:NAD+ oxidoreductase
   L-Histidinol + NAD+ ⇌ H+ + NADH + L-Histidinal  (default Compartment)
   Genes: evm.model.KI545895.1.110
   KEGG R03012

10. L-Histidinal:NAD+ oxidoreductase
   NAD+ + H2O + L-Histidinal ⇌ H+ + NADH + L-Histidine  (default Compartment)
   Genes: evm.model.KI545895.1.110
   KEGG R01163

Subsystem: Histidine metabolism